Arginine and proline metabolism in Yarrowia lipolytica CLIB122
Subsystem of Model Exported from COBRA Toolbox (Ampholyt/ppa-yli-comparison), a genome-scale metabolic model of Yarrowia lipolytica CLIB122. It holds 24 reactions and 22 genes.

reaction | equation | compartment | EC | gene rule | PMID
R0043: L-Glutamate 5-semialdehyde:NAD+ oxidoreductase | H2O + NAD+ + L-Glutamate 5-semialdehyde → NADH + L-Glutamate + 2 H+ | mitochondrion | 1.5.1.12 | YALI0B09647g | -
R0044: acetyl-CoA:L-glutamate N-acetyltransferase | L-Glutamate + Acetyl-CoA → H+ + CoA + N-Acetyl-L-glutamate | mitochondrion | 2.3.1.1 | YALI0B16390g or YALI0E13057g | -
R0054: N2-Acetyl-L-ornithine:L-glutamate N-acetyltransferase | L-Glutamate + N-Acetylornithine ⇌ N-Acetyl-L-glutamate + L-Ornithine | mitochondrion | 2.3.1.35 | YALI0E13057g | -
R0053: Carbamoyl-phosphate:L-ornithine carbamoyltransferase | L-Ornithine + Carbamoyl phosphate → H+ + Orthophosphate + L-Citrulline | mitochondrion | 2.1.3.3 | YALI0D14894g | -
R0057: ATP:N-acetyl-L-glutamate 5-phosphotransferase | N-Acetyl-L-glutamate + ATP → ADP + N-Acetyl-L-glutamate 5-phosphate | mitochondrion | 2.7.2.8 | YALI0B17666g | -
R0065: N-Acetyl-L-glutamate-5-semialdehyde:NADP+ 5-oxidoreductase (phosphrylating) | H+ + N-Acetyl-L-glutamate 5-phosphate + NADPH → Orthophosphate + N-Acetyl-L-glutamate 5-semialdehyde + NADP+ | mitochondrion | 1.2.1.38 | YALI0B17666g | -
R0055: N2-Acetyl-L-ornithine:2-oxoglutarate aminotransferase | L-Glutamate + N-Acetyl-L-glutamate 5-semialdehyde → N-Acetylornithine + 2-Oxoglutarate | mitochondrion | 2.6.1.11 | YALI0D22847g | -
R0050: Agmatine amidinohydrolase | H2O + Agmatine → Urea + Putrescine | cytoplasm | 3.5.3.11 | YALI0E04202g | -
R0048: Urea:carbon-dioxide ligase (ADP-forming) | ATP + Urea + HCO3- → H+ + ADP + Orthophosphate + Urea-1-carboxylate | cytoplasm | 6.3.4.6 | YALI0E07271g | -
R0041: urea-1-carboxylate amidohydrolase | 3 H+ + H2O + Urea-1-carboxylate → 2 NH3 + 2 CO2 | cytoplasm | 3.5.1.54 | YALI0E07271g | -
R0056: 4-aminobutanal:NAD+ 1-oxidoreductase; 4-aminobutyraldehyde:NAD+ oxidoreductase | NAD+ + H2O + 4-Aminobutyraldehyde → NADH + 2 H+ + 4-Aminobutanoate | cytoplasm | 1.2.1.3 | YALI0B01298g or YALI0C03025g or YALI0E00264g or YALI0F23793g | -
R0058: S-adenosylmethioninamine:spermidine 3-aminopropyltransferase | Spermidine + S-Adenosylmethioninamine ⇌ H+ + 5-Methylthioadenosine + Spermine | cytoplasm | 2.5.1.16 | YALI0E33143g | -
R0887: L-Citrulline:L-aspartate ligase (AMP-forming) | ATP + L-Aspartate + L-Citrulline ⇌ H+ + Diphosphate + AMP + N-(L-Arginino)succinate | cytoplasm | 6.3.4.5 | YALI0D14300g | -
R0049: 2-(Nomega-L-arginino)succinate arginine-lyase (fumarate-forming) | N-(L-Arginino)succinate ⇌ L-Arginine + Fumarate | cytoplasm | 4.3.2.1 | YALI0D26367g | -
R0045: L-Arginine amidinohydrolase | H2O + L-Arginine → L-Ornithine + Urea | cytoplasm | 3.5.3.1 | YALI0E07535g | -
R0046: L-Ornithine:2-oxo-acid aminotransferase | 2-Oxoglutarate + L-Ornithine → L-Glutamate + L-Glutamate 5-semialdehyde | cytoplasm | 2.6.1.13 | YALI0C04433g | -
R0042: ATP:L-glutamate 5-phosphotransferase | L-Glutamate + ATP → ADP + L-Glutamyl 5-phosphate | cytoplasm | 2.7.2.11 | YALI0A19206g | -
R0064: L-glutamate-5-semialdehyde:NADP+ 5-oxidoreductase (phosphorylating) | H+ + NADPH + L-Glutamyl 5-phosphate → NADP+ + Orthophosphate + L-Glutamate 5-semialdehyde | cytoplasm | 1.2.1.41 | YALI0E30481g | -
R0072: NO NAME | L-Glutamate 5-semialdehyde ⇌ H+ + H2O + (S)-1-Pyrroline-5-carboxylate | cytoplasm | - | - | -
R0052: L-Proline:NADP+ 5-oxidoreductase | 2 H+ + NADPH + (S)-1-Pyrroline-5-carboxylate → NADP+ + L-Proline | cytoplasm | 1.5.1.2 | YALI0B14399g | -
R0051: L-Proline:NAD+ 5-oxidoreductase | NAD+ + L-Proline → NADH + 2 H+ + (S)-1-Pyrroline-5-carboxylate | cytoplasm | 1.5.1.2 | YALI0B14399g | -
R0047: L-ornithine carboxy-lyase (putrescine-forming) | H+ + L-Ornithine → CO2 + Putrescine | cytoplasm | 4.1.1.17 | YALI0B11330g | -
R1381: L-Proline:NAD+ 5-oxidoreductase | NAD+ + L-Proline → NADH + 2 H+ + (S)-1-Pyrroline-5-carboxylate | mitochondrion | 1.1.1.3 | YALI0D01089g | -
R1382: L-Proline:NADP+ 5-oxidoreductase | 2 H+ + NADPH + (S)-1-Pyrroline-5-carboxylate → NADP+ + L-Proline | mitochondrion | 1.5.1.2 | YALI0B14399g | -